NAD phosphorylation and dephosphorylation in an organism or community that the file does not name
Subsystem of C_acetobutylicum (DriesClose/Validation-PaRMMoSaHN), a genome-scale metabolic model of an organism or community that the file does not name. It holds 11 reactions and 3 genes.

1. ATP:NAD+ 2'-phosphotransferase (rxn00077_c0), EC 2.7.1.23
   ATP + NAD -> H+ + ADP + NADP  (cytosol)
   Genes: BCPNCO_10660

2. Glycerone phosphate phosphohydrolase (alkaline optimum) (rxn00743_c0), EC 3.1.3.2
   H2O + Glycerone-phosphate -> Phosphate + Glycerone  (cytosol)
   Genes: BCPNCO_03965 or BCPNCO_09425

3. thiamin monophosphate phosphohydrolase (rxn01539_c0), EC 3.1.3.2
   H2O + Thiamine phosphate -> Phosphate + Thiamin  (cytosol)
   Genes: BCPNCO_03965 or BCPNCO_09425

4. 4-Nitrophenyl phosphate phosphohydrolase (rxn02166_c0), EC 3.1.3.2
   H2O + 4-Nitrophenyl phosphate -> Phosphate + PNP  (cytosol)
   Genes: BCPNCO_03965 or BCPNCO_09425

5. 2-Amino-4-hydroxy-6-(erythro-1,2,3-trihydroxypropyl) dihydropteridine triphosphate phosphohydrolase (alkaline optimum) (rxn03167_c0), EC 3.1.3.2, 3.1.3.1
   3 H2O + 7,8-Dihydroneopterin 3'-triphosphate -> 3 Phosphate + 2 H+ + Dihydroneopterin  (cytosol)
   Genes: BCPNCO_03965 or BCPNCO_09425

6. NAD kinase (GTP) (rxn10056_c0), EC 2.7.1.23
   NAD + GTP -> H+ + NADP + GDP  (cytosol)
   Genes: BCPNCO_10660

7. NAD kinase (dATP) (rxn10057_c0), EC 2.7.1.23
   NAD + dATP -> H+ + NADP + dADP  (cytosol)
   Genes: BCPNCO_10660

8. NAD kinase (dGTP) (rxn10058_c0), EC 2.7.1.23
   NAD + dGTP -> H+ + NADP + dGDP  (cytosol)
   Genes: BCPNCO_10660

9. NAD kinase (dCTP) (rxn10059_c0), EC 2.7.1.23
   NAD + dCTP -> H+ + NADP + dCDP  (cytosol)
   Genes: BCPNCO_10660

10. NAD kinase (dTTP) (rxn10060_c0), EC 2.7.1.23
   NAD + TTP -> H+ + NADP + dTDP  (cytosol)
   Genes: BCPNCO_10660

11. alkaline phosphatase (rxn25123_c0), EC 3.1.3.2, 3.1.3.1
   H2O + ethylphosphate -> Phosphate + Ethanol  (cytosol)
   Genes: BCPNCO_03965 or BCPNCO_09425